De Novo Triacylglycerol Biosynthesis TG(18:1(9Z)/20:0/20:0) (SMP0066473, PW067483)

Organism: Mus musculus
Category: Metabolic

Reactions:
1. NADH + Dihydroxyacetone phosphate + Hydrogen Ion => NAD + Glycerol 3-phosphate; enzyme: Glycerol-3-phosphate dehydrogenase [NAD(+)], cytoplasmic (Gpd1)
2. Oleoyl-CoA + Glycerol 3-phosphate => Coenzyme A + LPA(18:1(9Z)/0:0); enzyme: Glycerol-3-phosphate acyltransferase 1, mitochondrial (Gpam)
3. Transport: LPA(18:1(9Z)/0:0) [Mitochondrial Outer Membrane] => LPA(18:1(9Z)/0:0) [Endoplasmic Reticulum Membrane]
4. Eicosanoyl-CoA + LPA(18:1(9Z)/0:0) => Coenzyme A + PA(18:1(9Z)/20:0); enzyme: 1-acyl-sn-glycerol-3-phosphate acyltransferase beta (Agpat2)
5. Water + PA(18:1(9Z)/20:0) => DG(18:1(9Z)/20:0/0:0) + Phosphate; enzyme: Phosphatidate phosphatase LPIN1 (Lpin1)
6. Eicosanoyl-CoA + DG(18:1(9Z)/20:0/0:0) => Coenzyme A + TG(18:1(9Z)/20:0/20:0)[iso3]; enzyme: Diacylglycerol O-acyltransferase 1 (Dgat1)

Linked pathways:
Glycolysis via Dihydroxyacetone phosphate

Proteins:
Diacylglycerol O-acyltransferase 1 (Dgat1, Q9Z2A7); Glycerol-3-phosphate acyltransferase 1, mitochondrial (Gpam, Q61586); Phosphatidate phosphatase LPIN1 (Lpin1, Q91ZP3); 1-acyl-sn-glycerol-3-phosphate acyltransferase beta (Agpat2, Q8K3K7); Glycerol-3-phosphate dehydrogenase [NAD(+)], cytoplasmic (Gpd1, P13707)

Metabolites:
Coenzyme A; DG(18:1(9Z)/20:0/0:0); Dihydroxyacetone phosphate; Eicosanoyl-CoA; Glycerol 3-phosphate; Hydrogen Ion; LPA(18:1(9Z)/0:0); NAD; NADH; Oleoyl-CoA; PA(18:1(9Z)/20:0); Phosphate; TG(18:1(9Z)/20:0/20:0)[iso3]; Water

Summary:
A triglyceride (TG, triacylglycerol, TAG, or triacylglyceride) is an ester derived from glycerol and three fatty acids. Triglycerides are the main constituents of body fat in humans and other animals, as well as vegetable fat. They are also present in the blood to enable the bidirectional transference of adipose fat and blood glucose from the liver, and are a major component of human skin oils (Wikipedia). De novo biosynthesis of triglycerides is also known as the phosphatidic acid pathway, and it is mainly associated with the liver and adipose tissue. All membrane-localized enzymes are coloured dark green in the image. First, dihydroxyacetone phosphate (or glycerone phosphate) from glycolysis is used by the cytosolic enzyme glycerol-3-phosphate dehydrogenase [NAD(+)] to synthesize sn-glycerol 3-phosphate. Second, the mitochondrial outer membrane enzyme glycerol-3-phosphate acyltransferase esterifies an acyl-group to the sn-1 position of sn-glycerol 3-phosphate to form 1-acyl-sn-glycerol 3-phosphate (lysophosphatidic acid or LPA). The next three steps are localized to the endoplasmic reticulum membrane. The enzyme 1-acyl-sn-glycerol-3-phosphate acyltransferase converts LPA into phosphatidic acid (1,2-diacyl-sn-glycerol 3-phosphate) by esterifying an acyl-group to the sn-2 position of the glycerol backbone. Next, magnesium-dependent phosphatidate phosphatase catalyzes the conversion of phosphatidic acid into diacylglycerol. Last, the enzyme diacylglycerol O-acyltransferase synthesizes triacylglycerol from diacylglycerol and a fatty acyl-CoA.